Cardiolipin Biosynthesis CL(14:0/18:1(11Z)/20:0/20:0) (SMP0083169, PW084187)

Organism: Caenorhabditis elegans
Category: Metabolic

Summary
Cardiolipin (CL) is an important component of the inner mitochondrial membrane where it constitutes about 20% of the total lipid composition. It is essential for the optimal function of numerous enzymes that are involved in mitochondrial energy metabolism (Wikipedia). Cardiolipin biosynthesis occurs mainly in the mitochondria, but there also exists an alternative synthesis route for CDP-diacylglycerol that takes place in the endoplasmic reticulum. This second route may supplement this pathway. All membrane-localized enzymes are coloured dark green in the image. First, dihydroxyacetone phosphate (or glycerone phosphate) from glycolysis is used by the cytosolic enzyme glycerol-3-phosphate dehydrogenase [NAD(+)] to synthesize sn-glycerol 3-phosphate. Second, the mitochondrial outer membrane enzyme glycerol-3-phosphate acyltransferase esterifies an acyl-group to the sn-1 position of sn-glycerol 3-phosphate to form 1-acyl-sn-glycerol 3-phosphate (lysophosphatidic acid or LPA). Third, the enzyme 1-acyl-sn-glycerol-3-phosphate acyltransferase converts LPA into phosphatidic acid (PA or 1,2-diacyl-sn-glycerol 3-phosphate) by esterifying an acyl-group to the sn-2 position of the glycerol backbone. PA is then transferred to the inner mitochondrial membrane to continue cardiolipin synthesis. Fourth, magnesium-dependent phosphatidate cytidylyltransferase catalyzes the conversion of PA into CDP-diacylglycerol. Fifth, CDP-diacylglycerol--glycerol-3-phosphate 3-phosphatidyltransferase synthesizes phosphatidylglycerophosphate (PGP). Sixth, phosphatidylglycerophosphatase and protein-tyrosine phosphatase dephosphorylates PGP to form phosphatidylglycerol (PG). Last, cardiolipin synthase catalyzes the synthesis of cardiolipin by transferring a phosphatidyl group from a second CDP-diacylglycerol to PG.

Steps
1. NADH + Dihydroxyacetone phosphate + Hydrogen Ion => NAD + Glycerol 3-phosphate; enzyme: Glycerol-3-phosphate dehydrogenase [NAD(+)], cytoplasmic (gpdh-2)
2. Tetradecanoyl-CoA + Glycerol 3-phosphate => Coenzyme A + LPA(14:0/0:0); enzyme: Probable glycerol-3-phosphate acyltransferase, mitochondrial (acl-6)
3. LPA(14:0/0:0) + cis-Vaccenoyl-CoA => Coenzyme A + PA(14:0/18:1(11Z)); enzyme: Putative 1-acyl-sn-glycerol-3-phosphate acyltransferase acl-1 (acl-1)
4. Transport: PA(14:0/18:1(11Z)) [Mitochondrial Outer Membrane] => PA(14:0/18:1(11Z)) [Mitochondrial Inner Membrane]
5. Cytidine triphosphate + PA(14:0/18:1(11Z)) => CDP-DG(14:0/18:1(11Z)) + Pyrophosphate; enzyme: Phosphatidate cytidylyltransferase (cdgs-1); EC 2.7.7.41
6. CDP-DG(14:0/18:1(11Z)) + Glycerol 3-phosphate => Cytidine monophosphate + PGP(14:0/18:1(11Z)); enzyme: CDP-diacylglycerol--glycerol-3-phosphate 3-phosphatidyltransferase (pgs-1); EC 2.7.8.5
7. Water + PGP(14:0/18:1(11Z)) => Phosphate + PG(14:0/18:1(11Z)); enzyme: Uncharacterized protein (F13D11.3)
8. CDP-DG(20:0/20:0) + PG(14:0/18:1(11Z)) => Cytidine monophosphate + CL(14:0/18:1(11Z)/20:0/20:0); enzyme: Probable cardiolipin synthase (CMP-forming) (crls-1)

Linked pathways
Glycolysis via Dihydroxyacetone phosphate

Proteins
Probable glycerol-3-phosphate dehydrogenase 2 (gpdh-2, P34517); Probable cardiolipin synthase (CMP-forming) (crls-1, O01916); Uncharacterized protein (F13D11.3, Q19388); CDP-diacylglycerol--glycerol-3-phosphate 3-phosphatidyltransferase (pgs-1, Q9BL79); Phosphatidate cytidylyltransferase (cdgs-1, P53439); Putative 1-acyl-sn-glycerol-3-phosphate acyltransferase acl-1 (acl-1, Q93841); Probable glycerol-3-phosphate acyltransferase, mitochondrial (acl-6, Q22949)

Metabolites
CDP-DG(14:0/18:1(11Z)); CDP-DG(20:0/20:0); CL(14:0/18:1(11Z)/20:0/20:0); Coenzyme A; Cytidine monophosphate; Cytidine triphosphate; Dihydroxyacetone phosphate; Glycerol 3-phosphate; Hydrogen Ion; LPA(14:0/0:0); NAD; NADH; PA(14:0/18:1(11Z)); PG(14:0/18:1(11Z)); PGP(14:0/18:1(11Z)); Phosphate; Pyrophosphate; Tetradecanoyl-CoA; Water; cis-Vaccenoyl-CoA